Naphthalene degradation in Secundilactobacillus collinoides DSM 20515 = JCM 1123
Subsystem of Lactobacillus collinoides DSM 20515 = JCM 1123 (Tjmoutinho/Lactobacillus), a genome-scale metabolic model of Secundilactobacillus collinoides DSM 20515 = JCM 1123. It holds 7 reactions and 11 genes.
The model file names no subsystems; reactions are grouped by the subsystem or pathway that their identifiers have in BiGG, VMH, KEGG or MetaCyc, so a group may be only a fragment of its pathway.

1. rxn04723, EC 1.2.1.-
   H2O + NAD + 3-Methylsalicylaldehyde <-> NADH + 2 H+ + 3-Methylsalicylate  (cytosol)
   Genes: 1423733_._4_._peg_._2020

2. (2-naphthyl)methanol:NAD+ oxidoreductase, EC 1.1.1.1
   NAD + (2-Naphthyl)methanol <-> NADH + H+ + 2-Naphthaldehyde  (cytosol)
   Genes: 1423733_._4_._peg_._2161 or 1423733_._4_._peg_._253 or 1423733_._4_._peg_._2698 or 1423733_._4_._peg_._2861 or 1423733_._4_._peg_._3019 or 1423733_._4_._peg_._3222 or 1423733_._4_._peg_._358 or 1423733_._4_._peg_._359 or 1423733_._4_._peg_._393 or 1423733_._4_._peg_._460

3. rxn04737, EC 1.2.1.-
   H2O + NAD + 2-Naphthaldehyde <-> NADH + 2 H+ + 2-Naphthoic acid  (cytosol)
   Genes: 1423733_._4_._peg_._2020

4. salicylaldehyde:NAD+ oxidoreductase, EC 1.2.1.-, 1.2.1.65
   H2O + NAD + Salicylaldehyde <-> NADH + 2 H+ + SALC  (cytosol)
   Genes: 1423733_._4_._peg_._2020

5. 1-hydroxymethylnaphthalene:NAD+ oxidoreductase, EC 1.1.1.1
   NAD + 1-Naphthalenemethanol <-> NADH + H+ + 1-Naphthaldehyde  (cytosol)
   Genes: 1423733_._4_._peg_._2161 or 1423733_._4_._peg_._253 or 1423733_._4_._peg_._2698 or 1423733_._4_._peg_._2861 or 1423733_._4_._peg_._3019 or 1423733_._4_._peg_._3222 or 1423733_._4_._peg_._358 or 1423733_._4_._peg_._359 or 1423733_._4_._peg_._393 or 1423733_._4_._peg_._460

6. rxn04727, EC 1.2.1.-
   H2O + NAD + 1-Naphthaldehyde <-> NADH + 2 H+ + 1-Naphthoic acid  (cytosol)
   Genes: 1423733_._4_._peg_._2020

7. rxn04744, EC 1.2.1.-
   H2O + NAD + 4-Hydroxymethylsalicylaldehyde <-> NADH + 2 H+ + 4-Hydroxymethylsalicylate  (cytosol)
   Genes: 1423733_._4_._peg_._2020